Anaerotruncus colihominis DSM 17241 (cgj-tang/MAMBO_MCMC_run): Purine catabolism
Organism: Anaerotruncus colihominis DSM 17241
5 reactions and 11 genes.
The model file names no subsystems; reactions are grouped by the subsystem or pathway that their identifiers have in BiGG, VMH, KEGG or MetaCyc, so a group may be only a fragment of its pathway.

1. 5aizc decarboxylase, EC 4.1.1.21
   5-amino-1-(5-phospho-D-ribosyl)imidazole-4-carboxylate + H+ => 5-amino-1-(5-phospho-D-ribosyl)imidazole + CO2  (cytosol)
   Genes: 0000000.0.peg.3787

2. R06605 (unclear reaction, KEGG)
   5-Hydroxy-2-oxo-4-ureido-2,5-dihydro-1H-imidazole-5-carboxylate + H+ => (R)-Allantoin + CO2  (cytosol)

3. 2-oxo-4-hydroxy-4-carboxy-5-ureidoimidazoline decarboxylase, EC 4.1.1.97
   5-Hydroxy-2-oxo-4-ureido-2,5-dihydro-1H-imidazole-5-carboxylate + H+ => Allantoin + CO2  (cytosol)

4. RE3352, EC 1.1.1.184
   5-Hydroxyisourate + H2O <=> Allantoin + CO2  (cytosol)

5. xanthine:NAD+ oxidoreductase Purine metabolism EC:1.17.1.4
   H2O + NAD+ + Xanthine => H+ + NADH + Urate  (cytosol)
   Genes: 0000000.0.peg.1652 or (0000000.0.peg.2464 and 0000000.0.peg.2465) or (0000000.0.peg.338 and 0000000.0.peg.339 and 0000000.0.peg.340) or (0000000.0.peg.451 and 0000000.0.peg.452 and 0000000.0.peg.453) or 0000000.0.peg.464